nitrate reduction IX (dissimilatory) in Stanieria cyanosphaera
Subsystem of Stanieria-Cyanosphaera (paromita98/RECONSTRUCTION-OF-GENOME-SCALE-METABOLIC-MODEL), a genome-scale metabolic model of Stanieria cyanosphaera. It holds 7 reactions.

1. glycerol-3-phosphate dehydrogenase (menaquinone 7), EC 1.1.5.3
   Glycerol-3-phosphate + Menaquinone 7 => Glycerone-phosphate + mql7  (cytosol)

2. sn-glycerol 3-phosphate:ubiquinone-8 oxidoreductase, EC 1.1.5.3
   Glycerol-3-phosphate + Ubiquinone-8 => Glycerone-phosphate + Ubiquinol-8  (cytosol)

3. glycerol-3-phosphate dehydrogenase (menaquinone-8), EC 1.1.5.3
   Glycerol-3-phosphate + Menaquinone 8 => Glycerone-phosphate + Menaquinol 8  (cytosol)

4. anaerobic glycerol-3-phosphate dehydrogenase, EC 1.1.5.3
   Glycerol-3-phosphate + 2-Demethylmenaquinone 8 => Glycerone-phosphate + 2-Demethylmenaquinol 8  (cytosol)

5. glycerol-3-phosphate dehydrogenase (methylmenaquinone 7), EC 1.1.5.3
   Glycerol-3-phosphate + methylmenaquinone 7 => Glycerone-phosphate + methymenaquinol 7  (cytosol)

6. sn-glycerol 3-phosphate:ubiquinone oxidoreductase, EC 1.1.5.3
   Glycerol-3-phosphate + Q => Glycerone-phosphate + QH2  (cytosol)

7. sn-glycerol 3-phosphate:quinone oxidoreductase, EC 1.1.5.3
   Glycerol-3-phosphate + Chinone => Glycerone-phosphate + Quinol  (cytosol)